Acyl-protein thioesterase 2 (gene LYPLA2, UniProt O95372, HMDBP00066, locus 1p36.11); also called APT-2, LPL-II, LysoPLA II, Lysophospholipase II (part 4 of 9)

Organism: Homo sapiens

Associated metabolites
PC(20:0/20:5(6E,8Z,11Z,14Z,17Z)-OH(5)); PC(20:0/20:5(7Z,9Z,11E,13E,17Z)-3OH(5,6,15)); PC(20:0/22:5(4Z,7Z,10Z,13Z,19Z)-O(16,17)); PC(20:0/22:6(4Z,7Z,10Z,12E,16Z,19Z)-OH(14)); PC(20:0/22:6(4Z,7Z,10Z,13E,15E,19Z)-OH(17)); PC(20:0/22:6(4Z,7Z,11E,13Z,15E,19Z)-2OH(10S,17)); PC(20:0/22:6(4Z,8Z,10Z,13Z,16Z,19Z)-OH(7)); PC(20:0/22:6(5Z,7Z,10Z,13Z,16Z,19Z)-OH(4)); PC(20:0/22:6(5Z,8E,10Z,13Z,15E,19Z)-2OH(7S, 17S)); PC(20:0/5-iso PGF2VI); PC(20:0/6 keto-PGF1alpha); PC(20:0/LTE4); PC(20:0/PGD1); PC(20:0/PGD2); PC(20:0/PGE1); PC(20:0/PGE2); PC(20:0/PGF1alpha); PC(20:0/PGF2alpha); PC(20:0/PGJ2); PC(20:0/TXB2); PC(20:1(11Z)/18:1(12Z)-2OH(9,10)); PC(20:1(11Z)/18:1(12Z)-O(9S,10R)); PC(20:1(11Z)/18:1(9Z)-O(12,13)); PC(20:1(11Z)/18:2(10E,12Z)+=O(9)); PC(20:1(11Z)/18:2(9Z,11E)+=O(13)); PC(20:1(11Z)/18:3(10,12,15)-OH(9)); PC(20:1(11Z)/18:3(9,11,15)-OH(13)); PC(20:1(11Z)/20:3(5Z,11Z,14Z)-O(8,9)); PC(20:1(11Z)/20:3(5Z,8Z,11Z)-O(14R,15S)); PC(20:1(11Z)/20:3(5Z,8Z,14Z)-O(11S,12R)); PC(20:1(11Z)/20:3(6,8,11)-OH(5)); PC(20:1(11Z)/20:3(8Z,11Z,14Z)-2OH(5,6)); PC(20:1(11Z)/20:3(8Z,11Z,14Z)-O(5,6)); PC(20:1(11Z)/20:4(5E,8Z,12Z,14Z)-OH(11R)); PC(20:1(11Z)/20:4(5Z,7E,11Z,14Z)-OH(9)); PC(20:1(11Z)/20:4(5Z,8Z,10E,14Z)-OH(12S)); PC(20:1(11Z)/20:4(5Z,8Z,11Z,13E)+=O(15)); PC(20:1(11Z)/20:4(5Z,8Z,11Z,13E)-OH(15S)); PC(20:1(11Z)/20:4(5Z,8Z,11Z,14Z)-OH(16R)); PC(20:1(11Z)/20:4(5Z,8Z,11Z,14Z)-OH(17)); PC(20:1(11Z)/20:4(5Z,8Z,11Z,14Z)-OH(18R)); PC(20:1(11Z)/20:4(5Z,8Z,11Z,14Z)-OH(19S)); PC(20:1(11Z)/20:4(5Z,8Z,11Z,14Z)-OH(20)); PC(20:1(11Z)/20:4(6E,8Z,11Z,13E)-2OH(5S,15S)); PC(20:1(11Z)/20:4(6E,8Z,11Z,14Z)+=O(5)); PC(20:1(11Z)/20:4(6E,8Z,11Z,14Z)-OH(5S)); PC(20:1(11Z)/20:4(6Z,8E,10E,14Z)-2OH(5S,12R)); PC(20:1(11Z)/20:4(7E,9E,11Z,13E)-3OH(5S,6R,15S)); PC(20:1(11Z)/20:4(8Z,11Z,14Z,17Z)-2OH(5S,6R)); PC(20:1(11Z)/20:5(5Z,8Z,10E,14Z,17Z)-OH(12)); PC(20:1(11Z)/20:5(5Z,8Z,11Z,14Z,16E)-OH(18)); PC(20:1(11Z)/20:5(5Z,8Z,11Z,14Z,16E)-OH(18R)); PC(20:1(11Z)/20:5(6E,8Z,11Z,14Z,17Z)-OH(5)); PC(20:1(11Z)/20:5(7Z,9Z,11E,13E,17Z)-3OH(5,6,15)); PC(20:1(11Z)/22:5(4Z,7Z,10Z,13Z,19Z)-O(16,17)); PC(20:1(11Z)/22:6(4Z,7Z,10Z,12E,16Z,19Z)-OH(14)); PC(20:1(11Z)/22:6(4Z,7Z,10Z,13E,15E,19Z)-OH(17)); PC(20:1(11Z)/22:6(4Z,7Z,11E,13Z,15E,19Z)-2OH(10S,17)); PC(20:1(11Z)/22:6(4Z,8Z,10Z,13Z,16Z,19Z)-OH(7)); PC(20:1(11Z)/22:6(5Z,7Z,10Z,13Z,16Z,19Z)-OH(4)); PC(20:1(11Z)/22:6(5Z,8E,10Z,13Z,15E,19Z)-2OH(7S, 17S)); PC(20:1(11Z)/5-iso PGF2VI); PC(20:1(11Z)/6 keto-PGF1alpha); PC(20:1(11Z)/LTE4); PC(20:1(11Z)/PGD1); PC(20:1(11Z)/PGD2); PC(20:1(11Z)/PGE1); PC(20:1(11Z)/PGE2); PC(20:1(11Z)/PGF1alpha); PC(20:1(11Z)/PGF2alpha); PC(20:1(11Z)/PGJ2); PC(20:1(11Z)/TXB2); PC(20:2(11Z,14Z)/18:1(12Z)-2OH(9,10)); PC(20:2(11Z,14Z)/18:1(12Z)-O(9S,10R)); PC(20:2(11Z,14Z)/18:1(9Z)-O(12,13)); PC(20:2(11Z,14Z)/18:2(10E,12Z)+=O(9)); PC(20:2(11Z,14Z)/18:2(9Z,11E)+=O(13)); PC(20:2(11Z,14Z)/18:3(10,12,15)-OH(9)); PC(20:2(11Z,14Z)/18:3(9,11,15)-OH(13)); PC(20:2(11Z,14Z)/20:3(5Z,11Z,14Z)-O(8,9)); PC(20:2(11Z,14Z)/20:3(5Z,8Z,11Z)-O(14R,15S)); PC(20:2(11Z,14Z)/20:3(5Z,8Z,14Z)-O(11S,12R)); PC(20:2(11Z,14Z)/20:3(6,8,11)-OH(5)); PC(20:2(11Z,14Z)/20:3(8Z,11Z,14Z)-2OH(5,6)); PC(20:2(11Z,14Z)/20:3(8Z,11Z,14Z)-O(5,6)); PC(20:2(11Z,14Z)/20:4(5E,8Z,12Z,14Z)-OH(11R)); PC(20:2(11Z,14Z)/20:4(5Z,7E,11Z,14Z)-OH(9)); PC(20:2(11Z,14Z)/20:4(5Z,8Z,10E,14Z)-OH(12S)); PC(20:2(11Z,14Z)/20:4(5Z,8Z,11Z,13E)+=O(15)); PC(20:2(11Z,14Z)/20:4(5Z,8Z,11Z,13E)-OH(15S)); PC(20:2(11Z,14Z)/20:4(5Z,8Z,11Z,14Z)-OH(16R)); PC(20:2(11Z,14Z)/20:4(5Z,8Z,11Z,14Z)-OH(17)); PC(20:2(11Z,14Z)/20:4(5Z,8Z,11Z,14Z)-OH(18R)); PC(20:2(11Z,14Z)/20:4(5Z,8Z,11Z,14Z)-OH(19S)); PC(20:2(11Z,14Z)/20:4(5Z,8Z,11Z,14Z)-OH(20)); PC(20:2(11Z,14Z)/20:4(6E,8Z,11Z,13E)-2OH(5S,15S)); PC(20:2(11Z,14Z)/20:4(6E,8Z,11Z,14Z)+=O(5)); PC(20:2(11Z,14Z)/20:4(6E,8Z,11Z,14Z)-OH(5S)); PC(20:2(11Z,14Z)/20:4(6Z,8E,10E,14Z)-2OH(5S,12R)); PC(20:2(11Z,14Z)/20:4(7E,9E,11Z,13E)-3OH(5S,6R,15S)); PC(20:2(11Z,14Z)/20:4(8Z,11Z,14Z,17Z)-2OH(5S,6R)); PC(20:2(11Z,14Z)/20:5(5Z,8Z,10E,14Z,17Z)-OH(12)); PC(20:2(11Z,14Z)/20:5(5Z,8Z,11Z,14Z,16E)-OH(18)); PC(20:2(11Z,14Z)/20:5(5Z,8Z,11Z,14Z,16E)-OH(18R)); PC(20:2(11Z,14Z)/20:5(6E,8Z,11Z,14Z,17Z)-OH(5)); PC(20:2(11Z,14Z)/20:5(7Z,9Z,11E,13E,17Z)-3OH(5,6,15)); PC(20:2(11Z,14Z)/22:5(4Z,7Z,10Z,13Z,19Z)-O(16,17)); PC(20:2(11Z,14Z)/22:6(4Z,7Z,10Z,12E,16Z,19Z)-OH(14)); PC(20:2(11Z,14Z)/22:6(4Z,7Z,10Z,13E,15E,19Z)-OH(17)); PC(20:2(11Z,14Z)/22:6(4Z,7Z,11E,13Z,15E,19Z)-2OH(10S,17)); PC(20:2(11Z,14Z)/22:6(4Z,8Z,10Z,13Z,16Z,19Z)-OH(7)); PC(20:2(11Z,14Z)/22:6(5Z,7Z,10Z,13Z,16Z,19Z)-OH(4)); PC(20:2(11Z,14Z)/22:6(5Z,8E,10Z,13Z,15E,19Z)-2OH(7S, 17S)); PC(20:2(11Z,14Z)/5-iso PGF2VI); PC(20:2(11Z,14Z)/6 keto-PGF1alpha); PC(20:2(11Z,14Z)/LTE4); PC(20:2(11Z,14Z)/PGD1); PC(20:2(11Z,14Z)/PGD2); PC(20:2(11Z,14Z)/PGE1); PC(20:2(11Z,14Z)/PGE2); PC(20:2(11Z,14Z)/PGF1alpha); PC(20:2(11Z,14Z)/PGF2alpha); PC(20:2(11Z,14Z)/PGJ2); PC(20:2(11Z,14Z)/TXB2); PC(20:3(5Z,11Z,14Z)-O(8,9)/14:0); PC(20:3(5Z,11Z,14Z)-O(8,9)/14:1(9Z)); PC(20:3(5Z,11Z,14Z)-O(8,9)/15:0); PC(20:3(5Z,11Z,14Z)-O(8,9)/16:0); PC(20:3(5Z,11Z,14Z)-O(8,9)/16:1(9Z)); PC(20:3(5Z,11Z,14Z)-O(8,9)/17:0); PC(20:3(5Z,11Z,14Z)-O(8,9)/18:0); PC(20:3(5Z,11Z,14Z)-O(8,9)/18:1(11Z)); PC(20:3(5Z,11Z,14Z)-O(8,9)/18:1(9Z)); PC(20:3(5Z,11Z,14Z)-O(8,9)/18:2(9Z,12Z)); PC(20:3(5Z,11Z,14Z)-O(8,9)/18:3(6Z,9Z,12Z)); PC(20:3(5Z,11Z,14Z)-O(8,9)/18:3(9Z,12Z,15Z)); PC(20:3(5Z,11Z,14Z)-O(8,9)/18:4(6Z,9Z,12Z,15Z)); PC(20:3(5Z,11Z,14Z)-O(8,9)/20:0); PC(20:3(5Z,11Z,14Z)-O(8,9)/20:1(11Z)); PC(20:3(5Z,11Z,14Z)-O(8,9)/20:2(11Z,14Z)); PC(20:3(5Z,11Z,14Z)-O(8,9)/20:3(8Z,11Z,14Z)); PC(20:3(5Z,11Z,14Z)-O(8,9)/20:4(5Z,8Z,11Z,14Z)); PC(20:3(5Z,11Z,14Z)-O(8,9)/20:4(8Z,11Z,14Z,17Z)); PC(20:3(5Z,11Z,14Z)-O(8,9)/20:5(5Z,8Z,11Z,14Z,17Z)); PC(20:3(5Z,11Z,14Z)-O(8,9)/22:0); PC(20:3(5Z,11Z,14Z)-O(8,9)/22:1(13Z)); PC(20:3(5Z,11Z,14Z)-O(8,9)/22:2(13Z,16Z)); PC(20:3(5Z,11Z,14Z)-O(8,9)/22:3(10Z,13Z,16Z)); PC(20:3(5Z,11Z,14Z)-O(8,9)/22:4(7Z,10Z,13Z,16Z)); PC(20:3(5Z,11Z,14Z)-O(8,9)/22:5(4Z,7Z,10Z,13Z,16Z)); PC(20:3(5Z,11Z,14Z)-O(8,9)/22:5(7Z,10Z,13Z,16Z,19Z)); PC(20:3(5Z,11Z,14Z)-O(8,9)/22:6(4Z,7Z,10Z,13Z,16Z,19Z)); PC(20:3(5Z,11Z,14Z)-O(8,9)/24:0); PC(20:3(5Z,11Z,14Z)-O(8,9)/24:1(15Z)); PC(20:3(5Z,11Z,14Z)-O(8,9)/2:0); PC(20:3(5Z,11Z,14Z)-O(8,9)/DiMe(11,3)); PC(20:3(5Z,11Z,14Z)-O(8,9)/DiMe(11,5)); PC(20:3(5Z,11Z,14Z)-O(8,9)/DiMe(13,5)); PC(20:3(5Z,11Z,14Z)-O(8,9)/DiMe(9,3)); PC(20:3(5Z,11Z,14Z)-O(8,9)/DiMe(9,5)); PC(20:3(5Z,11Z,14Z)-O(8,9)/P-16:0); PC(20:3(5Z,11Z,14Z)-O(8,9)/P-18:0); PC(20:3(5Z,11Z,14Z)-O(8,9)/P-18:1(11Z)); PC(20:3(5Z,11Z,14Z)-O(8,9)/P-18:1(9Z)); PC(20:3(5Z,8Z,11Z)-O(14R,15S)/14:0); PC(20:3(5Z,8Z,11Z)-O(14R,15S)/14:1(9Z)); PC(20:3(5Z,8Z,11Z)-O(14R,15S)/15:0); PC(20:3(5Z,8Z,11Z)-O(14R,15S)/16:0); PC(20:3(5Z,8Z,11Z)-O(14R,15S)/16:1(9Z)); PC(20:3(5Z,8Z,11Z)-O(14R,15S)/17:0); PC(20:3(5Z,8Z,11Z)-O(14R,15S)/18:0); PC(20:3(5Z,8Z,11Z)-O(14R,15S)/18:1(11Z)); PC(20:3(5Z,8Z,11Z)-O(14R,15S)/18:1(9Z)); PC(20:3(5Z,8Z,11Z)-O(14R,15S)/18:2(9Z,12Z)); PC(20:3(5Z,8Z,11Z)-O(14R,15S)/18:3(6Z,9Z,12Z)); PC(20:3(5Z,8Z,11Z)-O(14R,15S)/18:3(9Z,12Z,15Z)); PC(20:3(5Z,8Z,11Z)-O(14R,15S)/18:4(6Z,9Z,12Z,15Z)); PC(20:3(5Z,8Z,11Z)-O(14R,15S)/20:0); PC(20:3(5Z,8Z,11Z)-O(14R,15S)/20:1(11Z)); PC(20:3(5Z,8Z,11Z)-O(14R,15S)/20:2(11Z,14Z)); PC(20:3(5Z,8Z,11Z)-O(14R,15S)/20:3(5Z,8Z,11Z)); PC(20:3(5Z,8Z,11Z)-O(14R,15S)/20:3(8Z,11Z,14Z)); PC(20:3(5Z,8Z,11Z)-O(14R,15S)/20:4(5Z,8Z,11Z,14Z)); PC(20:3(5Z,8Z,11Z)-O(14R,15S)/20:4(8Z,11Z,14Z,17Z)); PC(20:3(5Z,8Z,11Z)-O(14R,15S)/20:5(5Z,8Z,11Z,14Z,17Z)); PC(20:3(5Z,8Z,11Z)-O(14R,15S)/22:0); PC(20:3(5Z,8Z,11Z)-O(14R,15S)/22:1(13Z)); PC(20:3(5Z,8Z,11Z)-O(14R,15S)/22:2(13Z,16Z)); PC(20:3(5Z,8Z,11Z)-O(14R,15S)/22:3(10Z,13Z,16Z)); PC(20:3(5Z,8Z,11Z)-O(14R,15S)/22:4(7Z,10Z,13Z,16Z)); PC(20:3(5Z,8Z,11Z)-O(14R,15S)/22:5(4Z,7Z,10Z,13Z,16Z)); PC(20:3(5Z,8Z,11Z)-O(14R,15S)/22:5(7Z,10Z,13Z,16Z,19Z)); PC(20:3(5Z,8Z,11Z)-O(14R,15S)/22:6(4Z,7Z,10Z,13Z,16Z,19Z)); PC(20:3(5Z,8Z,11Z)-O(14R,15S)/24:0); PC(20:3(5Z,8Z,11Z)-O(14R,15S)/24:1(15Z)); PC(20:3(5Z,8Z,11Z)-O(14R,15S)/2:0); PC(20:3(5Z,8Z,11Z)-O(14R,15S)/DiMe(11,3)); PC(20:3(5Z,8Z,11Z)-O(14R,15S)/DiMe(11,5)); PC(20:3(5Z,8Z,11Z)-O(14R,15S)/DiMe(13,5)); PC(20:3(5Z,8Z,11Z)-O(14R,15S)/DiMe(9,3)); PC(20:3(5Z,8Z,11Z)-O(14R,15S)/DiMe(9,5)); PC(20:3(5Z,8Z,11Z)-O(14R,15S)/P-16:0); PC(20:3(5Z,8Z,11Z)-O(14R,15S)/P-18:0); PC(20:3(5Z,8Z,11Z)-O(14R,15S)/P-18:1(11Z)); PC(20:3(5Z,8Z,11Z)-O(14R,15S)/P-18:1(9Z)); PC(20:3(5Z,8Z,11Z)/18:1(12Z)-2OH(9,10)); PC(20:3(5Z,8Z,11Z)/18:1(12Z)-O(9S,10R)); PC(20:3(5Z,8Z,11Z)/18:1(9Z)-O(12,13)); PC(20:3(5Z,8Z,11Z)/18:2(10E,12Z)+=O(9)); PC(20:3(5Z,8Z,11Z)/18:2(9Z,11E)+=O(13)); PC(20:3(5Z,8Z,11Z)/18:3(10,12,15)-OH(9)); PC(20:3(5Z,8Z,11Z)/18:3(9,11,15)-OH(13)); PC(20:3(5Z,8Z,11Z)/20:3(5Z,11Z,14Z)-O(8,9)); PC(20:3(5Z,8Z,11Z)/20:3(5Z,8Z,11Z)-O(14R,15S)); PC(20:3(5Z,8Z,11Z)/20:3(5Z,8Z,14Z)-O(11S,12R)); PC(20:3(5Z,8Z,11Z)/20:3(6,8,11)-OH(5)); PC(20:3(5Z,8Z,11Z)/20:3(8Z,11Z,14Z)-2OH(5,6)); PC(20:3(5Z,8Z,11Z)/20:3(8Z,11Z,14Z)-O(5,6)); PC(20:3(5Z,8Z,11Z)/20:4(5E,8Z,12Z,14Z)-OH(11R)); PC(20:3(5Z,8Z,11Z)/20:4(5Z,7E,11Z,14Z)-OH(9)); PC(20:3(5Z,8Z,11Z)/20:4(5Z,8Z,10E,14Z)-OH(12S)); PC(20:3(5Z,8Z,11Z)/20:4(5Z,8Z,11Z,13E)+=O(15)); PC(20:3(5Z,8Z,11Z)/20:4(5Z,8Z,11Z,13E)-OH(15S)); PC(20:3(5Z,8Z,11Z)/20:4(5Z,8Z,11Z,14Z)-OH(16R)); PC(20:3(5Z,8Z,11Z)/20:4(5Z,8Z,11Z,14Z)-OH(17)); PC(20:3(5Z,8Z,11Z)/20:4(5Z,8Z,11Z,14Z)-OH(18R)); PC(20:3(5Z,8Z,11Z)/20:4(5Z,8Z,11Z,14Z)-OH(19S)); PC(20:3(5Z,8Z,11Z)/20:4(5Z,8Z,11Z,14Z)-OH(20)); PC(20:3(5Z,8Z,11Z)/20:4(6E,8Z,11Z,13E)-2OH(5S,15S)); PC(20:3(5Z,8Z,11Z)/20:4(6E,8Z,11Z,14Z)+=O(5)); PC(20:3(5Z,8Z,11Z)/20:4(6E,8Z,11Z,14Z)-OH(5S)); PC(20:3(5Z,8Z,11Z)/20:4(6Z,8E,10E,14Z)-2OH(5S,12R)); PC(20:3(5Z,8Z,11Z)/20:4(7E,9E,11Z,13E)-3OH(5S,6R,15S)); PC(20:3(5Z,8Z,11Z)/20:4(8Z,11Z,14Z,17Z)-2OH(5S,6R)); PC(20:3(5Z,8Z,11Z)/20:5(5Z,8Z,10E,14Z,17Z)-OH(12)); PC(20:3(5Z,8Z,11Z)/20:5(5Z,8Z,11Z,14Z,16E)-OH(18)); PC(20:3(5Z,8Z,11Z)/20:5(5Z,8Z,11Z,14Z,16E)-OH(18R)); PC(20:3(5Z,8Z,11Z)/20:5(6E,8Z,11Z,14Z,17Z)-OH(5)); PC(20:3(5Z,8Z,11Z)/20:5(7Z,9Z,11E,13E,17Z)-3OH(5,6,15)); PC(20:3(5Z,8Z,11Z)/22:5(4Z,7Z,10Z,13Z,19Z)-O(16,17)); PC(20:3(5Z,8Z,11Z)/22:6(4Z,7Z,10Z,12E,16Z,19Z)-OH(14)); PC(20:3(5Z,8Z,11Z)/22:6(4Z,7Z,10Z,13E,15E,19Z)-OH(17)); PC(20:3(5Z,8Z,11Z)/22:6(4Z,7Z,11E,13Z,15E,19Z)-2OH(10S,17)); PC(20:3(5Z,8Z,11Z)/22:6(4Z,8Z,10Z,13Z,16Z,19Z)-OH(7)); PC(20:3(5Z,8Z,11Z)/22:6(5Z,7Z,10Z,13Z,16Z,19Z)-OH(4)); PC(20:3(5Z,8Z,11Z)/22:6(5Z,8E,10Z,13Z,15E,19Z)-2OH(7S, 17S)); PC(20:3(5Z,8Z,11Z)/5-iso PGF2VI); PC(20:3(5Z,8Z,11Z)/6 keto-PGF1alpha); PC(20:3(5Z,8Z,11Z)/LTE4); PC(20:3(5Z,8Z,11Z)/PGD1); PC(20:3(5Z,8Z,11Z)/PGD2); PC(20:3(5Z,8Z,11Z)/PGE1); PC(20:3(5Z,8Z,11Z)/PGE2); PC(20:3(5Z,8Z,11Z)/PGF1alpha); PC(20:3(5Z,8Z,11Z)/PGF2alpha); PC(20:3(5Z,8Z,11Z)/PGJ2); PC(20:3(5Z,8Z,11Z)/TXB2); PC(20:3(5Z,8Z,14Z)-O(11S,12R)/14:0); PC(20:3(5Z,8Z,14Z)-O(11S,12R)/14:1(9Z)); PC(20:3(5Z,8Z,14Z)-O(11S,12R)/15:0); PC(20:3(5Z,8Z,14Z)-O(11S,12R)/16:0); PC(20:3(5Z,8Z,14Z)-O(11S,12R)/16:1(9Z)); PC(20:3(5Z,8Z,14Z)-O(11S,12R)/17:0); PC(20:3(5Z,8Z,14Z)-O(11S,12R)/18:0); PC(20:3(5Z,8Z,14Z)-O(11S,12R)/18:1(11Z)); PC(20:3(5Z,8Z,14Z)-O(11S,12R)/18:1(9Z)); PC(20:3(5Z,8Z,14Z)-O(11S,12R)/18:2(9Z,12Z)); PC(20:3(5Z,8Z,14Z)-O(11S,12R)/18:3(6Z,9Z,12Z)); PC(20:3(5Z,8Z,14Z)-O(11S,12R)/18:3(9Z,12Z,15Z)); PC(20:3(5Z,8Z,14Z)-O(11S,12R)/18:4(6Z,9Z,12Z,15Z)); PC(20:3(5Z,8Z,14Z)-O(11S,12R)/20:0); PC(20:3(5Z,8Z,14Z)-O(11S,12R)/20:1(11Z)); PC(20:3(5Z,8Z,14Z)-O(11S,12R)/20:2(11Z,14Z)); PC(20:3(5Z,8Z,14Z)-O(11S,12R)/20:3(5Z,8Z,11Z)); PC(20:3(5Z,8Z,14Z)-O(11S,12R)/20:3(8Z,11Z,14Z)); PC(20:3(5Z,8Z,14Z)-O(11S,12R)/20:4(5Z,8Z,11Z,14Z)); PC(20:3(5Z,8Z,14Z)-O(11S,12R)/20:4(8Z,11Z,14Z,17Z)); PC(20:3(5Z,8Z,14Z)-O(11S,12R)/20:5(5Z,8Z,11Z,14Z,17Z)); PC(20:3(5Z,8Z,14Z)-O(11S,12R)/22:0); PC(20:3(5Z,8Z,14Z)-O(11S,12R)/22:1(13Z)); PC(20:3(5Z,8Z,14Z)-O(11S,12R)/22:2(13Z,16Z)); PC(20:3(5Z,8Z,14Z)-O(11S,12R)/22:3(10Z,13Z,16Z)); PC(20:3(5Z,8Z,14Z)-O(11S,12R)/22:4(7Z,10Z,13Z,16Z)); PC(20:3(5Z,8Z,14Z)-O(11S,12R)/22:5(4Z,7Z,10Z,13Z,16Z)); PC(20:3(5Z,8Z,14Z)-O(11S,12R)/22:5(7Z,10Z,13Z,16Z,19Z)); PC(20:3(5Z,8Z,14Z)-O(11S,12R)/22:6(4Z,7Z,10Z,13Z,16Z,19Z)); PC(20:3(5Z,8Z,14Z)-O(11S,12R)/24:0); PC(20:3(5Z,8Z,14Z)-O(11S,12R)/24:1(15Z)); PC(20:3(5Z,8Z,14Z)-O(11S,12R)/2:0); PC(20:3(5Z,8Z,14Z)-O(11S,12R)/DiMe(11,3)); PC(20:3(5Z,8Z,14Z)-O(11S,12R)/DiMe(11,5)); PC(20:3(5Z,8Z,14Z)-O(11S,12R)/DiMe(13,5)); PC(20:3(5Z,8Z,14Z)-O(11S,12R)/DiMe(9,3)); PC(20:3(5Z,8Z,14Z)-O(11S,12R)/DiMe(9,5)); PC(20:3(5Z,8Z,14Z)-O(11S,12R)/P-16:0); PC(20:3(5Z,8Z,14Z)-O(11S,12R)/P-18:0); PC(20:3(5Z,8Z,14Z)-O(11S,12R)/P-18:1(11Z)); PC(20:3(5Z,8Z,14Z)-O(11S,12R)/P-18:1(9Z)); PC(20:3(6,8,11)-OH(5)/14:0); PC(20:3(6,8,11)-OH(5)/14:1(9Z)); PC(20:3(6,8,11)-OH(5)/15:0); PC(20:3(6,8,11)-OH(5)/16:0); PC(20:3(6,8,11)-OH(5)/16:1(9Z)); PC(20:3(6,8,11)-OH(5)/17:0); PC(20:3(6,8,11)-OH(5)/18:0); PC(20:3(6,8,11)-OH(5)/18:1(11Z)); PC(20:3(6,8,11)-OH(5)/18:1(9Z)); PC(20:3(6,8,11)-OH(5)/18:2(9Z,12Z)); PC(20:3(6,8,11)-OH(5)/18:3(6Z,9Z,12Z)); PC(20:3(6,8,11)-OH(5)/18:3(9Z,12Z,15Z)); PC(20:3(6,8,11)-OH(5)/18:4(6Z,9Z,12Z,15Z)); PC(20:3(6,8,11)-OH(5)/20:0); PC(20:3(6,8,11)-OH(5)/20:1(11Z)); PC(20:3(6,8,11)-OH(5)/20:2(11Z,14Z)); PC(20:3(6,8,11)-OH(5)/20:3(5Z,8Z,11Z)); PC(20:3(6,8,11)-OH(5)/20:3(8Z,11Z,14Z)); PC(20:3(6,8,11)-OH(5)/20:4(5Z,8Z,11Z,14Z)); PC(20:3(6,8,11)-OH(5)/20:4(8Z,11Z,14Z,17Z)); PC(20:3(6,8,11)-OH(5)/20:5(5Z,8Z,11Z,14Z,17Z)); PC(20:3(6,8,11)-OH(5)/22:0); PC(20:3(6,8,11)-OH(5)/22:1(13Z)); PC(20:3(6,8,11)-OH(5)/22:2(13Z,16Z)); PC(20:3(6,8,11)-OH(5)/22:3(10Z,13Z,16Z)); PC(20:3(6,8,11)-OH(5)/22:4(7Z,10Z,13Z,16Z)); PC(20:3(6,8,11)-OH(5)/22:5(4Z,7Z,10Z,13Z,16Z)); PC(20:3(6,8,11)-OH(5)/22:5(7Z,10Z,13Z,16Z,19Z)); PC(20:3(6,8,11)-OH(5)/22:6(4Z,7Z,10Z,13Z,16Z,19Z)); PC(20:3(6,8,11)-OH(5)/24:0); PC(20:3(6,8,11)-OH(5)/24:1(15Z)); PC(20:3(6,8,11)-OH(5)/2:0); PC(20:3(6,8,11)-OH(5)/DiMe(11,3)); PC(20:3(6,8,11)-OH(5)/DiMe(11,5)); PC(20:3(6,8,11)-OH(5)/DiMe(13,5)); PC(20:3(6,8,11)-OH(5)/DiMe(9,3)); PC(20:3(6,8,11)-OH(5)/DiMe(9,5)); PC(20:3(6,8,11)-OH(5)/P-16:0); PC(20:3(6,8,11)-OH(5)/P-18:0); PC(20:3(6,8,11)-OH(5)/P-18:1(11Z)); PC(20:3(6,8,11)-OH(5)/P-18:1(9Z)); PC(20:3(8Z,11Z,14Z)-2OH(5,6)/14:0); PC(20:3(8Z,11Z,14Z)-2OH(5,6)/14:1(9Z)); PC(20:3(8Z,11Z,14Z)-2OH(5,6)/15:0); PC(20:3(8Z,11Z,14Z)-2OH(5,6)/16:0); PC(20:3(8Z,11Z,14Z)-2OH(5,6)/16:1(9Z)); PC(20:3(8Z,11Z,14Z)-2OH(5,6)/17:0); PC(20:3(8Z,11Z,14Z)-2OH(5,6)/18:0); PC(20:3(8Z,11Z,14Z)-2OH(5,6)/18:1(11Z)); PC(20:3(8Z,11Z,14Z)-2OH(5,6)/18:1(9Z)); PC(20:3(8Z,11Z,14Z)-2OH(5,6)/18:2(9Z,12Z)); PC(20:3(8Z,11Z,14Z)-2OH(5,6)/18:3(6Z,9Z,12Z)); PC(20:3(8Z,11Z,14Z)-2OH(5,6)/18:3(9Z,12Z,15Z)); PC(20:3(8Z,11Z,14Z)-2OH(5,6)/18:4(6Z,9Z,12Z,15Z)); PC(20:3(8Z,11Z,14Z)-2OH(5,6)/20:0); PC(20:3(8Z,11Z,14Z)-2OH(5,6)/20:1(11Z)); PC(20:3(8Z,11Z,14Z)-2OH(5,6)/20:2(11Z,14Z)); PC(20:3(8Z,11Z,14Z)-2OH(5,6)/20:3(5Z,8Z,11Z)); PC(20:3(8Z,11Z,14Z)-2OH(5,6)/20:3(8Z,11Z,14Z)); PC(20:3(8Z,11Z,14Z)-2OH(5,6)/20:4(5Z,8Z,11Z,14Z)); PC(20:3(8Z,11Z,14Z)-2OH(5,6)/20:4(8Z,11Z,14Z,17Z)); PC(20:3(8Z,11Z,14Z)-2OH(5,6)/20:5(5Z,8Z,11Z,14Z,17Z)); PC(20:3(8Z,11Z,14Z)-2OH(5,6)/22:0); PC(20:3(8Z,11Z,14Z)-2OH(5,6)/22:1(13Z)); PC(20:3(8Z,11Z,14Z)-2OH(5,6)/22:2(13Z,16Z)); PC(20:3(8Z,11Z,14Z)-2OH(5,6)/22:3(10Z,13Z,16Z)); PC(20:3(8Z,11Z,14Z)-2OH(5,6)/22:4(7Z,10Z,13Z,16Z)); PC(20:3(8Z,11Z,14Z)-2OH(5,6)/22:5(4Z,7Z,10Z,13Z,16Z)); PC(20:3(8Z,11Z,14Z)-2OH(5,6)/22:5(7Z,10Z,13Z,16Z,19Z)); PC(20:3(8Z,11Z,14Z)-2OH(5,6)/22:6(4Z,7Z,10Z,13Z,16Z,19Z)); PC(20:3(8Z,11Z,14Z)-2OH(5,6)/24:0); PC(20:3(8Z,11Z,14Z)-2OH(5,6)/24:1(15Z)); PC(20:3(8Z,11Z,14Z)-2OH(5,6)/2:0); PC(20:3(8Z,11Z,14Z)-2OH(5,6)/DiMe(11,3)); PC(20:3(8Z,11Z,14Z)-2OH(5,6)/DiMe(11,5)); PC(20:3(8Z,11Z,14Z)-2OH(5,6)/DiMe(13,5)); PC(20:3(8Z,11Z,14Z)-2OH(5,6)/DiMe(9,3)); PC(20:3(8Z,11Z,14Z)-2OH(5,6)/DiMe(9,5)); PC(20:3(8Z,11Z,14Z)-2OH(5,6)/P-16:0); PC(20:3(8Z,11Z,14Z)-2OH(5,6)/P-18:0); PC(20:3(8Z,11Z,14Z)-2OH(5,6)/P-18:1(11Z)); PC(20:3(8Z,11Z,14Z)-2OH(5,6)/P-18:1(9Z)); PC(20:3(8Z,11Z,14Z)-O(5,6)/14:0); PC(20:3(8Z,11Z,14Z)-O(5,6)/14:1(9Z)); PC(20:3(8Z,11Z,14Z)-O(5,6)/15:0); PC(20:3(8Z,11Z,14Z)-O(5,6)/16:0); PC(20:3(8Z,11Z,14Z)-O(5,6)/16:1(9Z)); PC(20:3(8Z,11Z,14Z)-O(5,6)/17:0); PC(20:3(8Z,11Z,14Z)-O(5,6)/18:0); PC(20:3(8Z,11Z,14Z)-O(5,6)/18:1(11Z)); PC(20:3(8Z,11Z,14Z)-O(5,6)/18:1(9Z)); PC(20:3(8Z,11Z,14Z)-O(5,6)/18:2(9Z,12Z)); PC(20:3(8Z,11Z,14Z)-O(5,6)/18:3(6Z,9Z,12Z)); PC(20:3(8Z,11Z,14Z)-O(5,6)/18:3(9Z,12Z,15Z)); PC(20:3(8Z,11Z,14Z)-O(5,6)/18:4(6Z,9Z,12Z,15Z)); PC(20:3(8Z,11Z,14Z)-O(5,6)/20:0); PC(20:3(8Z,11Z,14Z)-O(5,6)/20:1(11Z)); PC(20:3(8Z,11Z,14Z)-O(5,6)/20:2(11Z,14Z)); PC(20:3(8Z,11Z,14Z)-O(5,6)/20:3(5Z,8Z,11Z)); PC(20:3(8Z,11Z,14Z)-O(5,6)/20:3(8Z,11Z,14Z)); PC(20:3(8Z,11Z,14Z)-O(5,6)/20:4(5Z,8Z,11Z,14Z)); PC(20:3(8Z,11Z,14Z)-O(5,6)/20:4(8Z,11Z,14Z,17Z)); PC(20:3(8Z,11Z,14Z)-O(5,6)/20:5(5Z,8Z,11Z,14Z,17Z)); PC(20:3(8Z,11Z,14Z)-O(5,6)/22:0); PC(20:3(8Z,11Z,14Z)-O(5,6)/22:1(13Z)); PC(20:3(8Z,11Z,14Z)-O(5,6)/22:2(13Z,16Z)); PC(20:3(8Z,11Z,14Z)-O(5,6)/22:3(10Z,13Z,16Z)); PC(20:3(8Z,11Z,14Z)-O(5,6)/22:4(7Z,10Z,13Z,16Z)); PC(20:3(8Z,11Z,14Z)-O(5,6)/22:5(4Z,7Z,10Z,13Z,16Z)); PC(20:3(8Z,11Z,14Z)-O(5,6)/22:5(7Z,10Z,13Z,16Z,19Z)); PC(20:3(8Z,11Z,14Z)-O(5,6)/22:6(4Z,7Z,10Z,13Z,16Z,19Z)); PC(20:3(8Z,11Z,14Z)-O(5,6)/24:0); PC(20:3(8Z,11Z,14Z)-O(5,6)/24:1(15Z)); PC(20:3(8Z,11Z,14Z)-O(5,6)/2:0); PC(20:3(8Z,11Z,14Z)-O(5,6)/DiMe(11,3)); PC(20:3(8Z,11Z,14Z)-O(5,6)/DiMe(11,5)); PC(20:3(8Z,11Z,14Z)-O(5,6)/DiMe(13,5)); PC(20:3(8Z,11Z,14Z)-O(5,6)/DiMe(9,3)); PC(20:3(8Z,11Z,14Z)-O(5,6)/DiMe(9,5)); PC(20:3(8Z,11Z,14Z)-O(5,6)/P-16:0); PC(20:3(8Z,11Z,14Z)-O(5,6)/P-18:0); PC(20:3(8Z,11Z,14Z)-O(5,6)/P-18:1(11Z)); PC(20:3(8Z,11Z,14Z)-O(5,6)/P-18:1(9Z)); PC(20:3(8Z,11Z,14Z)/18:1(12Z)-2OH(9,10)); PC(20:3(8Z,11Z,14Z)/18:1(12Z)-O(9S,10R)); PC(20:3(8Z,11Z,14Z)/18:1(9Z)-O(12,13)); PC(20:3(8Z,11Z,14Z)/18:2(10E,12Z)+=O(9)); PC(20:3(8Z,11Z,14Z)/18:2(9Z,11E)+=O(13)); PC(20:3(8Z,11Z,14Z)/18:3(10,12,15)-OH(9)); PC(20:3(8Z,11Z,14Z)/18:3(9,11,15)-OH(13)); PC(20:3(8Z,11Z,14Z)/20:1(11Z)); PC(20:3(8Z,11Z,14Z)/20:3(5Z,11Z,14Z)-O(8,9)); PC(20:3(8Z,11Z,14Z)/20:3(5Z,8Z,11Z)-O(14R,15S)); PC(20:3(8Z,11Z,14Z)/20:3(5Z,8Z,14Z)-O(11S,12R)); PC(20:3(8Z,11Z,14Z)/20:3(6,8,11)-OH(5)); PC(20:3(8Z,11Z,14Z)/20:3(8Z,11Z,14Z)-2OH(5,6)); PC(20:3(8Z,11Z,14Z)/20:3(8Z,11Z,14Z)-O(5,6)); PC(20:3(8Z,11Z,14Z)/20:4(5E,8Z,12Z,14Z)-OH(11R)); PC(20:3(8Z,11Z,14Z)/20:4(5Z,7E,11Z,14Z)-OH(9)); PC(20:3(8Z,11Z,14Z)/20:4(5Z,8Z,10E,14Z)-OH(12S)); PC(20:3(8Z,11Z,14Z)/20:4(5Z,8Z,11Z,13E)+=O(15)); PC(20:3(8Z,11Z,14Z)/20:4(5Z,8Z,11Z,13E)-OH(15S)); PC(20:3(8Z,11Z,14Z)/20:4(5Z,8Z,11Z,14Z)-OH(16R)); PC(20:3(8Z,11Z,14Z)/20:4(5Z,8Z,11Z,14Z)-OH(17)); PC(20:3(8Z,11Z,14Z)/20:4(5Z,8Z,11Z,14Z)-OH(18R)); PC(20:3(8Z,11Z,14Z)/20:4(5Z,8Z,11Z,14Z)-OH(19S)); PC(20:3(8Z,11Z,14Z)/20:4(5Z,8Z,11Z,14Z)-OH(20)); PC(20:3(8Z,11Z,14Z)/20:4(6E,8Z,11Z,13E)-2OH(5S,15S)); PC(20:3(8Z,11Z,14Z)/20:4(6E,8Z,11Z,14Z)+=O(5)); PC(20:3(8Z,11Z,14Z)/20:4(6E,8Z,11Z,14Z)-OH(5S)); PC(20:3(8Z,11Z,14Z)/20:4(6Z,8E,10E,14Z)-2OH(5S,12R)); PC(20:3(8Z,11Z,14Z)/20:4(7E,9E,11Z,13E)-3OH(5S,6R,15S)); PC(20:3(8Z,11Z,14Z)/20:4(8Z,11Z,14Z,17Z)-2OH(5S,6R)); PC(20:3(8Z,11Z,14Z)/20:5(5Z,8Z,10E,14Z,17Z)-OH(12)); PC(20:3(8Z,11Z,14Z)/20:5(5Z,8Z,11Z,14Z,16E)-OH(18)); PC(20:3(8Z,11Z,14Z)/20:5(5Z,8Z,11Z,14Z,16E)-OH(18R)); PC(20:3(8Z,11Z,14Z)/20:5(6E,8Z,11Z,14Z,17Z)-OH(5)); PC(20:3(8Z,11Z,14Z)/20:5(7Z,9Z,11E,13E,17Z)-3OH(5,6,15)); PC(20:3(8Z,11Z,14Z)/22:5(4Z,7Z,10Z,13Z,19Z)-O(16,17)); PC(20:3(8Z,11Z,14Z)/22:6(4Z,7Z,10Z,12E,16Z,19Z)-OH(14)); PC(20:3(8Z,11Z,14Z)/22:6(4Z,7Z,10Z,13E,15E,19Z)-OH(17)); PC(20:3(8Z,11Z,14Z)/22:6(4Z,7Z,11E,13Z,15E,19Z)-2OH(10S,17)); PC(20:3(8Z,11Z,14Z)/22:6(4Z,8Z,10Z,13Z,16Z,19Z)-OH(7)); PC(20:3(8Z,11Z,14Z)/22:6(5Z,7Z,10Z,13Z,16Z,19Z)-OH(4)); PC(20:3(8Z,11Z,14Z)/22:6(5Z,8E,10Z,13Z,15E,19Z)-2OH(7S, 17S)); PC(20:3(8Z,11Z,14Z)/5-iso PGF2VI); PC(20:3(8Z,11Z,14Z)/6 keto-PGF1alpha); PC(20:3(8Z,11Z,14Z)/LTE4); PC(20:3(8Z,11Z,14Z)/PGD1); PC(20:3(8Z,11Z,14Z)/PGD2); PC(20:3(8Z,11Z,14Z)/PGE1); PC(20:3(8Z,11Z,14Z)/PGE2); PC(20:3(8Z,11Z,14Z)/PGF1alpha); PC(20:3(8Z,11Z,14Z)/PGF2alpha); PC(20:3(8Z,11Z,14Z)/PGJ2); PC(20:3(8Z,11Z,14Z)/TXB2); PC(20:4(5E,8Z,12Z,14Z)-OH(11R)/14:0); PC(20:4(5E,8Z,12Z,14Z)-OH(11R)/14:1(9Z)); PC(20:4(5E,8Z,12Z,14Z)-OH(11R)/15:0); PC(20:4(5E,8Z,12Z,14Z)-OH(11R)/16:0); PC(20:4(5E,8Z,12Z,14Z)-OH(11R)/16:1(9Z)); PC(20:4(5E,8Z,12Z,14Z)-OH(11R)/17:0); PC(20:4(5E,8Z,12Z,14Z)-OH(11R)/18:0); PC(20:4(5E,8Z,12Z,14Z)-OH(11R)/18:1(11Z)); PC(20:4(5E,8Z,12Z,14Z)-OH(11R)/18:1(9Z)); PC(20:4(5E,8Z,12Z,14Z)-OH(11R)/18:2(9Z,12Z)); PC(20:4(5E,8Z,12Z,14Z)-OH(11R)/18:3(6Z,9Z,12Z)); PC(20:4(5E,8Z,12Z,14Z)-OH(11R)/18:3(9Z,12Z,15Z)); PC(20:4(5E,8Z,12Z,14Z)-OH(11R)/18:4(6Z,9Z,12Z,15Z)); PC(20:4(5E,8Z,12Z,14Z)-OH(11R)/20:0); PC(20:4(5E,8Z,12Z,14Z)-OH(11R)/20:1(11Z)); PC(20:4(5E,8Z,12Z,14Z)-OH(11R)/20:2(11Z,14Z)); PC(20:4(5E,8Z,12Z,14Z)-OH(11R)/20:3(5Z,8Z,11Z)); PC(20:4(5E,8Z,12Z,14Z)-OH(11R)/20:3(8Z,11Z,14Z)); PC(20:4(5E,8Z,12Z,14Z)-OH(11R)/20:4(5Z,8Z,11Z,14Z)); PC(20:4(5E,8Z,12Z,14Z)-OH(11R)/20:4(8Z,11Z,14Z,17Z)); PC(20:4(5E,8Z,12Z,14Z)-OH(11R)/20:5(5Z,8Z,11Z,14Z,17Z)); PC(20:4(5E,8Z,12Z,14Z)-OH(11R)/22:0); PC(20:4(5E,8Z,12Z,14Z)-OH(11R)/22:1(13Z)); PC(20:4(5E,8Z,12Z,14Z)-OH(11R)/22:2(13Z,16Z)); PC(20:4(5E,8Z,12Z,14Z)-OH(11R)/22:3(10Z,13Z,16Z)); PC(20:4(5E,8Z,12Z,14Z)-OH(11R)/22:4(7Z,10Z,13Z,16Z)); PC(20:4(5E,8Z,12Z,14Z)-OH(11R)/22:5(4Z,7Z,10Z,13Z,16Z)); PC(20:4(5E,8Z,12Z,14Z)-OH(11R)/22:5(7Z,10Z,13Z,16Z,19Z)); PC(20:4(5E,8Z,12Z,14Z)-OH(11R)/22:6(4Z,7Z,10Z,13Z,16Z,19Z)); PC(20:4(5E,8Z,12Z,14Z)-OH(11R)/24:0); PC(20:4(5E,8Z,12Z,14Z)-OH(11R)/24:1(15Z)); PC(20:4(5E,8Z,12Z,14Z)-OH(11R)/2:0); PC(20:4(5E,8Z,12Z,14Z)-OH(11R)/DiMe(11,3)); PC(20:4(5E,8Z,12Z,14Z)-OH(11R)/DiMe(11,5)); PC(20:4(5E,8Z,12Z,14Z)-OH(11R)/DiMe(13,5)); PC(20:4(5E,8Z,12Z,14Z)-OH(11R)/DiMe(9,3)); PC(20:4(5E,8Z,12Z,14Z)-OH(11R)/DiMe(9,5)); PC(20:4(5E,8Z,12Z,14Z)-OH(11R)/P-16:0); PC(20:4(5E,8Z,12Z,14Z)-OH(11R)/P-18:0); PC(20:4(5E,8Z,12Z,14Z)-OH(11R)/P-18:1(11Z)); PC(20:4(5E,8Z,12Z,14Z)-OH(11R)/P-18:1(9Z)); PC(20:4(5Z,7E,11Z,14Z)-OH(9)/14:0); PC(20:4(5Z,7E,11Z,14Z)-OH(9)/14:1(9Z)); PC(20:4(5Z,7E,11Z,14Z)-OH(9)/15:0); PC(20:4(5Z,7E,11Z,14Z)-OH(9)/16:0); PC(20:4(5Z,7E,11Z,14Z)-OH(9)/16:1(9Z)); PC(20:4(5Z,7E,11Z,14Z)-OH(9)/17:0); PC(20:4(5Z,7E,11Z,14Z)-OH(9)/18:0); PC(20:4(5Z,7E,11Z,14Z)-OH(9)/18:1(11Z)); PC(20:4(5Z,7E,11Z,14Z)-OH(9)/18:1(9Z)); PC(20:4(5Z,7E,11Z,14Z)-OH(9)/18:2(9Z,12Z)); PC(20:4(5Z,7E,11Z,14Z)-OH(9)/18:3(6Z,9Z,12Z)); PC(20:4(5Z,7E,11Z,14Z)-OH(9)/18:3(9Z,12Z,15Z)); PC(20:4(5Z,7E,11Z,14Z)-OH(9)/18:4(6Z,9Z,12Z,15Z)); PC(20:4(5Z,7E,11Z,14Z)-OH(9)/20:0); PC(20:4(5Z,7E,11Z,14Z)-OH(9)/20:1(11Z)); PC(20:4(5Z,7E,11Z,14Z)-OH(9)/20:2(11Z,14Z)); PC(20:4(5Z,7E,11Z,14Z)-OH(9)/20:3(5Z,8Z,11Z)); PC(20:4(5Z,7E,11Z,14Z)-OH(9)/20:3(8Z,11Z,14Z)); PC(20:4(5Z,7E,11Z,14Z)-OH(9)/20:4(5Z,8Z,11Z,14Z)); PC(20:4(5Z,7E,11Z,14Z)-OH(9)/20:4(8Z,11Z,14Z,17Z)); PC(20:4(5Z,7E,11Z,14Z)-OH(9)/20:5(5Z,8Z,11Z,14Z,17Z)); PC(20:4(5Z,7E,11Z,14Z)-OH(9)/22:0); PC(20:4(5Z,7E,11Z,14Z)-OH(9)/22:1(13Z)); PC(20:4(5Z,7E,11Z,14Z)-OH(9)/22:2(13Z,16Z)); PC(20:4(5Z,7E,11Z,14Z)-OH(9)/22:3(10Z,13Z,16Z)); PC(20:4(5Z,7E,11Z,14Z)-OH(9)/22:4(7Z,10Z,13Z,16Z)); PC(20:4(5Z,7E,11Z,14Z)-OH(9)/22:5(4Z,7Z,10Z,13Z,16Z)); PC(20:4(5Z,7E,11Z,14Z)-OH(9)/22:5(7Z,10Z,13Z,16Z,19Z)); PC(20:4(5Z,7E,11Z,14Z)-OH(9)/22:6(4Z,7Z,10Z,13Z,16Z,19Z)); PC(20:4(5Z,7E,11Z,14Z)-OH(9)/24:0); PC(20:4(5Z,7E,11Z,14Z)-OH(9)/24:1(15Z)); PC(20:4(5Z,7E,11Z,14Z)-OH(9)/2:0); PC(20:4(5Z,7E,11Z,14Z)-OH(9)/DiMe(11,3)); PC(20:4(5Z,7E,11Z,14Z)-OH(9)/DiMe(11,5)); PC(20:4(5Z,7E,11Z,14Z)-OH(9)/DiMe(13,5)); PC(20:4(5Z,7E,11Z,14Z)-OH(9)/DiMe(9,3)); PC(20:4(5Z,7E,11Z,14Z)-OH(9)/DiMe(9,5)); PC(20:4(5Z,7E,11Z,14Z)-OH(9)/P-16:0); PC(20:4(5Z,7E,11Z,14Z)-OH(9)/P-18:0); PC(20:4(5Z,7E,11Z,14Z)-OH(9)/P-18:1(11Z)); PC(20:4(5Z,7E,11Z,14Z)-OH(9)/P-18:1(9Z)); PC(20:4(5Z,8Z,10E,14Z)-OH(12S)/14:0); PC(20:4(5Z,8Z,10E,14Z)-OH(12S)/14:1(9Z)); PC(20:4(5Z,8Z,10E,14Z)-OH(12S)/15:0); PC(20:4(5Z,8Z,10E,14Z)-OH(12S)/16:0)